Nucleotide interconversion in Plesiomonas shigelloides 302 73
Subsystem of AGORA2 Plesiomonas shigelloides 302 73, a genome-scale metabolic model of Plesiomonas shigelloides 302 73, version 2.01. It holds 82 reactions and 50 genes.
Reactions are grouped by the subsystem they have in other AGORA2 strains.

reaction | equation | compartment | EC | gene rule | PMID
2,3-Cyclic UMP 3-nucleotidohydrolase | 2,3-cyclic UMP(1-) + H2O -> 3-UMP(2-) + H+ | cytoplasm | 3.1.4.16 | g.31988.CDS.1608 or g.31988.CDS.3156 | -
2,3-Cyclic CMP 3-nucleotidohydrolase | 2,3-Cyclic CMP + H2O -> 3-cmp + H+ | cytoplasm | 3.1.4.16 | g.31988.CDS.1608 or g.31988.CDS.3156 | -
2,3-Cyclic AMP 3-nucleotidohydrolase | 2,3-Cyclic AMP + H2O -> 3-AMP(2-) + H+ | cytoplasm | 3.1.4.16 | g.31988.CDS.1608 or g.31988.CDS.3156 | -
2,3-Cyclic GMP 3-nucleotidohydrolase | 2,3-Cyclic GMP + H2O -> 3-GMP + H+ | cytoplasm | 3.1.4.16 | g.31988.CDS.3156 or g.31988.CDS.1608 | -
deoxycytidine kinase | ATP + Deoxycytidine <-> ADP + dCMP + H+ | cytoplasm | 2.7.1.74 | - | -
Cytidylate Kinase (dCMP) | ATP + dCMP <-> ADP + dCDP | cytoplasm | 2.7.4.13, 2.7.4.14, 2.7.4.25 | g.31988.CDS.1946 | -
adenylate kinase (dCTP) | AMP + dCTP <-> ADP + dCDP | cytoplasm | - | 1315976.3.2348_17.peg | -
Nucleoside-Diphosphate Kinase (ATP:dCDP) | ATP + dCDP <-> ADP + dCTP | cytoplasm | 2.7.4.6 | g.31988.CDS.74 | -
dCTP deaminase | dCTP + H2O + H+ -> dUTP + Ammonium | cytoplasm | 3.5.4.13 | g.31988.CDS.2194 | -
adenylate kinase (dUTP) | AMP + dUTP <-> ADP + dUDP | cytoplasm | - | 1315976.3.2348_17.peg | -
Nucleoside-Diphosphate Kinase (ATP:dUDP) | ATP + dUDP <-> ADP + dUTP | cytoplasm | 2.7.4.6 | g.31988.CDS.74 | -
ATP:dUMP Phosphotransferase | ATP + dUMP <-> ADP + dUDP | cytoplasm | 3.2.1.18 | g.31988.CDS.2732 or g.31988.CDS.2986 | -
Adenylate Kinase | AMP + ATP <-> 2 ADP | cytoplasm | 2.7.4.3 | 1315976.3.2348_17.peg | -
Adentylate Kinase (GTP) | AMP + GTP <-> ADP + GDP | cytoplasm | 2.7.4.10, 2.7.4.4 | 1315976.3.2348_17.peg | -
Adenylate Cyclase | ATP -> 3,5-cyclic AMP(1-) + Diphosphate | cytoplasm | 4.6.1.1 | g.31988.CDS.186 or g.31988.CDS.2974 or g.31988.CDS.2974 or g.31988.CDS.186 | -
3, 5-Cyclic-Nucleotide Phosphodiesterase | 3,5-cyclic AMP(1-) + H2O -> AMP + H+ | cytoplasm | 3.1.4.17, 3.1.4.53 | g.31988.CDS.1495 or g.31988.CDS.1463 | -
ADPribose Diphosphatase | ADPribose + H2O -> AMP + 2 H+ + alpha-D-Ribose 5-phosphate | cytoplasm | 3.6.1.13 | g.31988.CDS.1296 or g.31988.CDS.2854 | -
Adenylyl-Selenate Kinase | Adenylylselenate + ATP -> 3-Phosphoadenylylselenate + ADP + H+ | cytoplasm | 2.7.1.25 | 1315976.3.peg.3006 | -
Ap4A hydrolase | P(1),P(4)-bis(5-adenosyl) tetraphosphate(4-) + H2O -> 2 ADP + 2 H+ | cytoplasm | 3.6.1.41 | g.31988.CDS.3066 | -
3, 5-Bisphosphate Nucleotidase | H2O + adenosine 3,5-bismonophosphate(4-) -> AMP + phosphate | cytoplasm | 3.1.3.7, 3.1.3.97 | g.31988.CDS.2902 or g.31988.CDS.1825 | -
ATPcytidine 5-Phosphotransferase | ATP + Cytidine -> ADP + CMP + H+ | cytoplasm | 2.7.1.213, 2.7.1.48 | g.31988.CDS.2535 or g.31988.CDS.176 | -
cytidine kinase (GTP) | Cytidine + GTP -> CMP + GDP + H+ | cytoplasm | 2.7.1.213, 2.7.1.48 | g.31988.CDS.2535 or g.31988.CDS.176 | -
Cytidylate Kinase (CMP) | ATP + CMP <-> ADP + CDP | cytoplasm | 2.7.4.14, 2.7.4.25 | g.31988.CDS.1946 | -
adenylate kinase (CTP) | AMP + CTP <-> ADP + CDP | cytoplasm | - | 1315976.3.2348_17.peg | -
Nucleoside-Diphosphate Kinase (ATP:CDP) | ATP + CDP <-> ADP + CTP | cytoplasm | 2.7.4.6 | g.31988.CDS.74 | -
dCTP deaminase | CTP + H2O + H+ -> Ammonium + UTP | cytoplasm | 3.5.4.13 | g.31988.CDS.2194 | -
CTP Synthase (NH3) | ATP + Ammonium + UTP -> ADP + CTP + 2 H+ + phosphate | cytoplasm | 6.3.4.2 | g.31988.CDS.2486 or g.31988.CDS.3174 | -
ribonucleoside-triphosphate reductase (CTP) | CTP + Reduced thioredoxin -> dCTP + H2O + Oxidized thioredoxin | cytoplasm | 1.17.4.2 | g.31988.CDS.2512 | -
UTPcytidine 5-phosphotransferase | Cytidine + UTP -> CMP + H+ + UDP | cytoplasm | 2.7.1.48 | g.31988.CDS.2535 or g.31988.CDS.176 | -
Nucleoside-Diphosphate Kinase (ATP:UDP) | ATP + UDP <-> ADP + UTP | cytoplasm | 2.7.4.6 | 1315976.3.780_16.peg | -
ribonucleoside-triphosphate reductase (UTP) | Reduced thioredoxin + UTP -> dUTP + H2O + Oxidized thioredoxin | cytoplasm | 1.17.4.2 | g.31988.CDS.2512 | -
Uridine triphosphate:AMP phosphotransferase | AMP + UTP <-> ADP + UDP | cytoplasm | 2.7.4.10 | 1315976.3.2348_17.peg | -
Ribonucleoside-Diphosphate Reductase (CDP) | CDP + Reduced thioredoxin -> dCDP + H2O + Oxidized thioredoxin | cytoplasm | 1.17.4.1 | g.31988.CDS.2594 or g.31988.CDS.1995 | -
Deoxyguanylate Kinase (dGMP:ATP) | ATP + dGMP <-> ADP + dGDP | cytoplasm | 2.7.4.12, 2.7.4.13, 2.7.4.8 | g.31988.CDS.2986 or g.31988.CDS.2986 | -
adenylate kinase (dGTP) | AMP + dGTP <-> ADP + dGDP | cytoplasm | - | 1315976.3.2348_17.peg | -
Nucleoside-Diphosphate Kinase (ATP:dGDP) | ATP + dGDP <-> ADP + dGTP | cytoplasm | 2.7.4.6 | g.31988.CDS.74 | -
Nucleoside triphosphate tripolyhydrolase | dGTP + H2O -> Deoxyguanosine + triphosphate(5-) | cytoplasm | 3.1.5.1 | g.31988.CDS.756 | -
adenylate kinase (Inorganic triphosphate) | AMP + triphosphate(5-) <-> ADP + Diphosphate | cytoplasm | 2.7.4.3 | g.31988.CDS.2516 | -
Deoxyuridine Kinase (ATP:Deoxyuridine) | ATP + Deoxyuridine -> ADP + dUMP + H+ | cytoplasm | 2.7.1.145, 2.7.1.21 | g.31988.CDS.2833 | -
Thymidylate Synthase | dUMP + 5,10-Methylenetetrahydrofolate -> 7,8-Dihydrofolate + dTMP | cytoplasm | 2.1.1.45 | 1315976.3.2892_20.peg | -
DTMP Kinase | ATP + dTMP -> ADP + dTDP | cytoplasm | 2.7.4.12, 2.7.4.13, 2.7.4.9 | g.31988.CDS.1914 | -
adenylate kinase (dTTP) | AMP + dTTP <-> ADP + dTDP | cytoplasm | - | 1315976.3.2348_17.peg | -
Nucleoside-Diphosphate Kinase (ATP:dTDP) | ATP + dTDP <-> ADP + dTTP | cytoplasm | 2.7.4.6 | g.31988.CDS.74 | -
Deoxyuridine Phosphorylase | Deoxyuridine + phosphate <-> 2-Deoxy-D-ribose 1-phosphate + uracil | cytoplasm | 2.4.2.1, 2.4.2.2, 2.4.2.3, 2.4.2.4 | g.31988.CDS.676 or g.31988.CDS.142 | -
guanosine-5-triphosphate,3-diphosphate diphosphatase | Guanosine 3-diphosphate 5-triphosphate + H2O -> H+ + phosphate + Guanosine 3,5-bis(diphosphate) | cytoplasm | 3.6.1.40 | g.31988.CDS.1541 | -
guanosine-3,5-bis(diphosphate) 3-diphosphatase | H2O + Guanosine 3,5-bis(diphosphate) -> GDP + Diphosphate | cytoplasm | 3.1.7.2 | g.31988.CDS.3063 | -
Inosine hydrolase | H2O + Inosine -> Hypoxanthine + D-ribose | cytoplasm | 3.2.2.8 | g.31988.CDS.437 | -
Nucleoside-Diphosphate Kinase (ATP:GDP) | ATP + GDP <-> ADP + GTP | cytoplasm | 2.7.4.6 | g.31988.CDS.74 | -
5-Nucleotidase (dAMP) | dAMP(2-) + H2O -> 2-deoxyadenosine + phosphate | cytoplasm | 3.1.3.5, 3.1.3.89 | g.31988.CDS.1608 or g.31988.CDS.611 | -
Deoxyadenosine Deaminase | 2-deoxyadenosine + H2O + H+ -> Deoxyinosine + Ammonium | cytoplasm | 3.5.4.4 | g.31988.CDS.3242 | -
5-Nucleotidase (AMP) | AMP + H2O -> Adenosine + phosphate | cytoplasm | 3.1.3.5 | g.31988.CDS.1608 or g.31988.CDS.611 | -
Adenosine Kinase | Adenosine + ATP -> ADP + AMP + H+ | cytoplasm | 2.7.1.20, 2.7.1.74 | g.31988.CDS.951 | -
Purine-Nucleoside Phosphorylase (Adenosine) | Adenosine + phosphate <-> Adenine + alpha-D-Ribose 1-phosphate | cytoplasm | 2.4.2.1 | g.31988.CDS.142 or g.31988.CDS.676 | -
Purine-Nucleoside Phosphorylase (Xanthosine) | phosphate + xanthosine <-> alpha-D-Ribose 1-phosphate + Xanthine | cytoplasm | 2.4.2.-, 2.4.2.1 | g.31988.CDS.676 or g.31988.CDS.142 | -
5-Nucleotidase (dGMP) | dGMP + H2O -> Deoxyguanosine + phosphate | cytoplasm | 3.1.3.5, 3.1.3.89 | g.31988.CDS.1608 or g.31988.CDS.611 | -
3, 5-Cyclic-Nucleotide Phosphodiesterase | 3,5-cyclic GMP(1-) + H2O -> GMP + H+ | cytoplasm | 3.1.4.17, 3.1.4.35 | g.31988.CDS.1495 or g.31988.CDS.1463 | -
Guanylate Kinase (GMP:ATP) | ATP + GMP <-> ADP + GDP | cytoplasm | 2.7.4.8 | g.31988.CDS.2986 or g.31988.CDS.2986 | -
guanylate kinase (GMPdATP) | dATP + GMP <-> dADP + GDP | cytoplasm | 2.7.4.8 | g.31988.CDS.2986 | -
adenylate kinase (dATP) | AMP + dATP <-> ADP + dADP | cytoplasm | - | 1315976.3.2348_17.peg | -
Nucleoside-Diphosphate Kinase (ATP:dADP) | ATP + dADP <-> ADP + dATP | cytoplasm | 2.7.4.6 | g.31988.CDS.74 | -
ATP:AMP Phosphotransferase Ec:2.7.4.11 | ATP + dAMP(2-) <-> ADP + dADP | cytoplasm | 2.7.4.11 | g.31988.CDS.2516 | -
GMP Reductase | GMP + 2 H+ + NADPH -> IMP + NADP+ + Ammonium | cytoplasm | 1.7.1.7 | 1315976.3.960.peg | -
Adenylosuccinate Synthase | L-aspartate + GTP + IMP -> N6-(1,2-Dicarboxyethyl)-AMP + GDP + 2 H+ + phosphate | cytoplasm | 6.3.4.4 | 1315976.3.1500.peg or 1315976.3.3035.peg | -
IMP Dehydrogenase | H2O + IMP + NAD+ -> H+ + NADH + Xanthosine 5-phosphate | cytoplasm | 1.1.1.205 | 1315976.3.767_19.peg | -
GMP Synthase | ATP + L-glutamine + H2O + Xanthosine 5-phosphate -> AMP + L-glutamate + GMP + 2 H+ + Diphosphate | cytoplasm | 6.3.5.2 | 1315976.3.768_17.peg | -
5-Nucleotidase (GMP) | GMP + H2O -> Guanosine + phosphate | cytoplasm | 3.1.3.5 | g.31988.CDS.611 or g.31988.CDS.1608 | -
Guanosine ribohydrolase | Guanosine + H2O -> Guanine + D-ribose | cytoplasm | 3.2.2.1 | g.31988.CDS.437 | -
guanosine kinase | ATP + Guanosine -> ADP + GMP + H+ | cytoplasm | 2.7.1.73 | g.31988.CDS.2200 | -
Guanosine Aminohydrolase | Guanosine + H2O + H+ <-> Ammonium + xanthosine | cytoplasm | 3.5.4.15 | g.31988.CDS.2711 | -
Xanthosine hydrolase | H2O + xanthosine -> D-ribose + Xanthine | cytoplasm | 3.2.2.8 | g.31988.CDS.437 | -
5-Nucleotidase (XMP) | H2O + Xanthosine 5-phosphate -> phosphate + xanthosine | cytoplasm | 3.1.3.5 | g.31988.CDS.1608 or g.31988.CDS.611 | -
Ribonucleoside-Diphosphate Reductase (ADP) | ADP + Reduced thioredoxin -> dADP + H2O + Oxidized thioredoxin | cytoplasm | 1.17.4.1 | g.31988.CDS.2594 or g.31988.CDS.1995 | -
Ribonucleoside-Diphosphate Reductase (GDP) | GDP + Reduced thioredoxin -> dGDP + H2O + Oxidized thioredoxin | cytoplasm | 1.17.4.1 | g.31988.CDS.2594 or g.31988.CDS.1995 | -
Ribonucleoside-Diphosphate Reductase (UDP) | Reduced thioredoxin + UDP -> dUDP + H2O + Oxidized thioredoxin | cytoplasm | 1.17.4.1 | g.31988.CDS.2594 or g.31988.CDS.1995 | -
ribonucleoside-triphosphate reductase (ATP) | ATP + Reduced thioredoxin -> dATP + H2O + Oxidized thioredoxin | cytoplasm | 1.17.4.2 | g.31988.CDS.2512 | -
ribonucleoside-triphosphate reductase (GTP) | GTP + Reduced thioredoxin -> dGTP + H2O + Oxidized thioredoxin | cytoplasm | 1.17.4.2 | g.31988.CDS.2512 | -
Sulfate Adenylyltransferase | ATP + H+ + sulfate -> 5-adenylyl sulfate(2-) + Diphosphate | cytoplasm | 2.7.7.4 | 1315976.3.3007_9.peg or 1315976.3.3008_10.peg | -
Adenylyl-Sulfate Kinase | 5-adenylyl sulfate(2-) + ATP -> ADP + H+ + Phosphoadenosine phosphosulfate | cytoplasm | 2.7.1.25 | 1315976.3.3006.peg | -
Thymidine Kinase (ATP:Thymidine) | ATP + Thymidine -> ADP + dTMP + H+ | cytoplasm | 2.7.1.145, 2.7.1.21 | g.31988.CDS.2833 | -
UMP Kinase | ATP + UMP <-> ADP + UDP | cytoplasm | 2.7.4.14, 2.7.4.22, 2.7.4.4 | 1315976.3.peg.2798 | -
ITPcytidine 5-phosphotransferase | Cytidine + ITP(3-) -> CMP + H+ + IDP(3-) | cytoplasm | 2.7.4.14 | g.31988.CDS.1946 or g.31988.CDS.176 | -
Nucleoside-Diphosphate Kinase (ATP:IDP) | ATP + IDP(3-) <-> ADP + ITP(3-) | cytoplasm | 2.7.4.6 | g.31988.CDS.74 | -